Pyruvate metabolism in an organism or community that the file does not name
Subsystem of iAN1128_sucrose (SBGlab/PROMICON), a genome-scale metabolic model of an organism or community that the file does not name. It holds 9 reactions and 10 genes.
The model file names no subsystems; reactions are grouped by the subsystem or pathway that their identifiers have in BiGG, VMH, KEGG or MetaCyc, so a group may be only a fragment of its pathway.

- Acetyl-CoA + Glyoxylate + H2O → CoA + H + L-Malate in the cytosol. L-Malate glyoxylate-lyase (CoA-acetylating), encoded by RPA4216.
- NAD + L-Malate → NADH + CO2 + Pyruvate in the cytosol. (S)-Malate:NADP+ oxidoreductase(oxaloacetate-decarboxylating), encoded by RPA3042.
- 2 Ferricytochromec + (S)-Lactate ⇌ 2 Ferrocytochromec + 2 H + Pyruvate in the cytosol. (S)-Lactateferricytochrome-c 2-oxidoreductase, encoded by RPA4320.
- ATP + Orthophosphate + Pyruvate → Diphosphate + AMP + Phosphoenolpyruvate + H in the cytosol. ATPpyruvate,orthophosphate phosphotransferase, encoded by RPA1051.
- Oxaloacetate + H + Orthophosphate ⇌ Phosphoenolpyruvate + CO2 + H2O in the cytosol. Orthophosphateoxaloacetate carboxyl-lyase (phosphorylating), encoded by RPA1772.
- FAD + L-Malate → Oxaloacetate + FADH2 in the cytosol. (S)-Malate(acceptor) oxidoreductase, encoded by RPA1331.
- Acetylphosphate + H2O → Acetate + H + Orthophosphate in the cytosol. Acetyl phosphate phosphohydrolase, encoded by RPA3173.
- (R)-S-Lactoylglutathione + H2O → (R)-Lactate + Glutathione + H in the cytosol. S-(2-Hydroxyacyl)glutathione hydrolase, encoded by RPA0610.
- (R)-S-Lactoylglutathione ⇌ Methylglyoxal + Glutathione in the cytosol. (R)-S-Lactoylglutathione methylglyoxal-lyase (isomerizing), encoded by RPA1377 or RPA2523.